Propanoate metabolism in [Clostridium] sp. CAG:138 (metagenomic species pangenome msp_0144)
Subsystem of Gut microbiome atlas model msp_0144, a genome-scale metabolic model of [Clostridium] sp. CAG:138 (metagenomic species pangenome msp_0144). It holds 9 reactions.
The model file names no subsystems; reactions are grouped by the subsystem or pathway that their identifiers have in BiGG, VMH, KEGG or MetaCyc, so a group may be only a fragment of its pathway.

1. Propinol adenylate:CoA ligase (AMP-forming) (rxn00675), EC 6.2.1.1, 6.2.1.17
   CoA + Propionyladenylate -> AMP + Propionyl-CoA  (cytosol)

2. acetyl-CoA:phosphate acetyltransferase (rxn00670), EC 2.3.1.8
   Phosphate + H+ + Propionyl-CoA <-> CoA + Propionyl phosphate  (cytosol)

3. ATP:acetate phosphotransferase (rxn00985), EC 2.7.2.1, 2.7.2.15
   ADP + Propionyl phosphate -> ATP + H+ + Propionate  (cytosol)

4. Acetyl-CoA:propanoate CoA-transferase (rxn01056), EC 2.8.3.1
   Propionate + Lactoyl-CoA <-> Propionyl-CoA + L-Lactate  (cytosol)

5. 2-Hydroxybutyrate:NAD+ oxidoreductase (rxn00741), EC 1.1.1.27
   NADH + H+ + 2-Oxobutyrate -> NAD + 2-Hydroxybutyrate  (cytosol)

6. Propanoate:CoA ligase (AMP-forming) (rxn00986), EC 6.2.1.1, 6.2.1.17
   PPi + Propionyladenylate -> ATP + H+ + Propionate  (cytosol)

7. Acetoacetyl-CoA:acetate CoA-transferase (rxn00990), EC 2.8.3.8
   Acetate + Acetoacetyl-CoA <-> Acetyl-CoA + Acetoacetate  (cytosol)

8. Propane-1,2-diol:NAD+ oxidoreductase (rxn01615), EC 1.1.1.77
   NADH + H+ + L-Lactaldehyde -> NAD + 1,2-Propanediol  (cytosol)

9. Acetyl-CoA:formate C-acetyltransferase (rxn04794), EC 2.3.1.54
   CoA + 2-Oxobutyrate -> Formate + Propionyl-CoA  (cytosol)